One subsystem of 1528099.142 (emmamglass/ProbioticsAndWomensHealth), a genome-scale metabolic model of Lawsonella clevelandensis: 17 reactions and 22 genes.
The model file names no subsystems; reactions are grouped by the subsystem or pathway that their identifiers have in BiGG, VMH, KEGG or MetaCyc, so a group may be only a fragment of its pathway.
Gene identifiers with a prefix, such as cbq:AL705_06860, appear to be sequence matches in KEGG and can belong to other species.

- phosphoserine + H2O → L-Serine + Phosphate in the cytosol. L-O-Phosphoserine phosphohydrolase (EC 3.1.3.3), encoded by cbq:AL705_06860 or tki:TKV_c12640.
- L-Serine + Indoleglycerol phosphate ⇌ H2O + L-Tryptophan + Glyceraldehyde3-phosphate in the cytosol. Tryptophan Synthase (EC 4.2.1.20), encoded by cbq:AL705_06360 or cbq:AL705_05395 or cbq:AL705_05390.
- L-Serine → NH3 + Pyruvate in the cytosol. L-Serine Ammonia-Lyase (EC 4.2.1.13, 4.3.1.17, 4.3.1.19), encoded by cbq:AL705_07870 or mtem:GCE86_30410.
- L-Serine + Tetrahydrofolate ⇌ H2O + Glycine + 5-10-Methylenetetrahydrofolate in the cytosol. 5,10-Methylenetetrahydrofolate:glycine hydroxymethyltransferase (EC 2.1.2.1), encoded by cbq:AL705_01920.
- S-Aminomethyldihydrolipoylprotein + Tetrahydrofolate ⇌ NH3 + 5-10-Methylenetetrahydrofolate + Dihydrolipolprotein in the cytosol. S-Aminomethyldihydrolipoylprotein:(6S)-Tetrahydrofolate Aminomethyltransferase (Ammonia-Forming) (EC 2.1.2.10), encoded by naj:B1756_10535.
- Dihydrolipolprotein + NAD ⇌ Lipoylprotein + NADH + H+ in the cytosol. dihydrolipoylprotein:NAD+ oxidoreductase (EC 1.8.1.4), encoded by cbq:AL705_03400 or mba:Mbar_A2696.
- Ectoine + H2O ⇌ (2S)-2-acetamido-4-aminobutanoate in the cytosol. R09800 (EC 3.5.4.44), encoded by htq:FRZ44_35360.
- ATP + L-Homoserine → O-Phospho-L-homoserine + ADP + H+ in the cytosol. ATP:L-homoserine O-phosphotransferase (EC 2.7.1.39), encoded by cbq:AL705_01605.
- H2O + O-Phospho-L-homoserine → L-Threonine + Phosphate in the cytosol. O-Phospho-L-homoserine phospho-lyase (adding water) (EC 4.2.3.1, 4.2.99.2), encoded by cbq:AL705_03465.
- L-Threonine → NH3 + 2-Oxobutyrate in the cytosol. L-serine dehydratase (EC 4.3.1.19), encoded by cbq:AL705_07870 or mtem:GCE86_30410.
- 2-Oxoglutarate + phosphoserine ⇌ 3-Phosphonooxypyruvate + L-Glutamate in the cytosol. 3Php Transaminase (EC 2.6.1.52), encoded by cbq:AL705_02370.
- NAD + 3-Phosphoglycerate ⇌ NADH + H+ + 3-Phosphonooxypyruvate in the cytosol. Phosphoglycerate Dehydrogenase (EC 1.1.1.95), encoded by cbq:AL705_01360.
- ATP + L-Aspartate ⇌ ADP + 4-Phospho-L-aspartate in the cytosol. Aspartate Kinase (EC 2.7.2.4), encoded by cbq:AL705_05660.
- 4-Phospho-L-aspartate + NADPH + H+ ⇌ L-Aspartate4-semialdehyde + NADP + Phosphate in the cytosol. Aspartate-Semialdehyde Dehydrogenase (EC 1.2.1.11), encoded by kci:CKCE_0405 or cbq:AL705_05665.
- NAD + L-Homoserine ⇌ NADH + H+ + L-Aspartate4-semialdehyde in the cytosol. Homoserine Dehydrogenase (EC 1.1.1.3), encoded by cbq:AL705_01610.
- NADP + L-Homoserine ⇌ NADPH + H+ + L-Aspartate4-semialdehyde in the cytosol. Homoserine Dehydrogenase (EC 1.1.1.3), encoded by cbq:AL705_01610.
- Creatine + H2O → Urea + Sarcosine in the cytosol. Creatine amidinohydrolase (EC 3.5.3.3), encoded by mamo:A6B35_32655 or rbg:BG454_11820.

Genes: cbq:AL705_06860, tki:TKV_c12640, htq:FRZ44_35360, kci:CKCE_0405, cbq:AL705_05665, cbq:AL705_03400, mba:Mbar_A2696, cbq:AL705_06360, cbq:AL705_05395, cbq:AL705_05390, cbq:AL705_01605, cbq:AL705_02370, cbq:AL705_05660, cbq:AL705_01610, cbq:AL705_03465, mamo:A6B35_32655, rbg:BG454_11820, cbq:AL705_07870, mtem:GCE86_30410, naj:B1756_10535, cbq:AL705_01920, cbq:AL705_01360

Subsystem: Glycine, serine and threonine metabolism